# Pyruvate metabolism - Brevundimonas sp. GW460-12-10-14-LB2
KEGG pathway brg00620
Organism: Brevundimonas sp. GW460-12-10-14-LB2 (Prokaryotes > Bacteria > Alphaproteobacteria > Brevundimonas)
Projected from a reference pathway through KEGG orthologs, so not all of it need apply to this organism.
Class: Metabolism > Carbohydrate metabolism

Pyruvate oxidation, pyruvate => acetyl-CoA (module M00307, complete in this genome):
1. Pyruvate + Thiamin diphosphate => 2-(alpha-Hydroxyethyl)thiamine diphosphate. Pyruvate + Thiamin diphosphate <=> 2-(alpha-Hydroxyethyl)thiamine diphosphate + CO2 (R00014, EC 1.2.4.1). Catalysed by pyruvate dehydrogenase E1 component subunit alpha: A4249_04930; pyruvate dehydrogenase E1 component subunit beta: A4249_04935.
2. 2-(alpha-Hydroxyethyl)thiamine diphosphate + Enzyme N6-(lipoyl)lysine <=> [Dihydrolipoyllysine-residue acetyltransferase] S-acetyldihydrolipoyllysine + Thiamin diphosphate (R03270, EC 1.2.4.1). Catalysed by pyruvate dehydrogenase E1 component subunit alpha: A4249_04930; pyruvate dehydrogenase E1 component subunit beta: A4249_04935.
3. [Dihydrolipoyllysine-residue acetyltransferase] S-acetyldihydrolipoyllysine <=> Acetyl-CoA + Enzyme N6-(dihydrolipoyl)lysine. Acetyl-CoA + Enzyme N6-(dihydrolipoyl)lysine <=> CoA + [Dihydrolipoyllysine-residue acetyltransferase] S-acetyldihydrolipoyllysine (R02569, EC 2.3.1.12). Catalysed by pyruvate dehydrogenase E2 component (dihydrolipoyllysine-residue acetyltransferase): A4249_04945.
  Alternative to steps 1-3: Pyruvate => Acetyl-CoA. Pyruvate + CoA + NAD+ <=> Acetyl-CoA + CO2 + NADH + H+ (R00209, EC 1.2.1.104). Catalysed by pyruvate dehydrogenase E1 component subunit alpha: A4249_04930; pyruvate dehydrogenase E1 component subunit beta: A4249_04935; dihydrolipoyl dehydrogenase: A4249_03095, A4249_04955, A4249_12120, A4249_13190; pyruvate dehydrogenase E2 component (dihydrolipoyllysine-residue acetyltransferase): A4249_04945.
4. Enzyme N6-(dihydrolipoyl)lysine <=> Enzyme N6-(lipoyl)lysine. Enzyme N6-(dihydrolipoyl)lysine + NAD+ <=> Enzyme N6-(lipoyl)lysine + NADH + H+ (R07618, EC 1.8.1.4). Catalysed by dihydrolipoyl dehydrogenase: A4249_03095, A4249_04955, A4249_12120, A4249_13190.

CAM (Crassulacean acid metabolism), dark (module M00168, complete in this genome):
1. Phosphoenolpyruvate + CO2 => Oxaloacetate. Orthophosphate + Oxaloacetate <=> H2O + Phosphoenolpyruvate + CO2 (R00345, EC 4.1.1.31). Catalysed by phosphoenolpyruvate carboxylase: A4249_12515.
2. Oxaloacetate <=> (S)-Malate. (S)-Malate + NAD+ <=> Oxaloacetate + NADH + H+ (R00342, EC 1.1.1.37). Catalysed by malate dehydrogenase: A4249_01140, A4249_12680.

CAM (Crassulacean acid metabolism), light (module M00169, complete in this genome):
1. (S)-Malate <=> Pyruvate + CO2. (S)-Malate + NADP+ <=> Pyruvate + CO2 + NADPH + H+ (R00216, EC 1.1.1.40). Catalysed by malate dehydrogenase (oxaloacetate-decarboxylating)(NADP+): A4249_13300.
2. Pyruvate <=> Phosphoenolpyruvate. ATP + Pyruvate + Orthophosphate <=> AMP + Phosphoenolpyruvate + Diphosphate (R00206, EC 2.7.9.1). Catalysed by pyruvate, orthophosphate dikinase: A4249_00980.

Further reactions:
  Phosphoenolpyruvate => Pyruvate. ATP + Pyruvate <=> ADP + Phosphoenolpyruvate (R00200, EC 2.7.1.40). Catalysed by pyruvate kinase: A4249_02440.
  Acetate <=> Acetyl adenylate. ATP + Acetate <=> Diphosphate + Acetyl adenylate (R00316, EC 6.2.1.1). Catalysed by acetyl-CoA synthetase: A4249_15195.
  Acetyl adenylate <=> Acetyl-CoA. Acetyl adenylate + CoA <=> AMP + Acetyl-CoA (R00236, EC 6.2.1.1). Catalysed by acetyl-CoA synthetase: A4249_15195.
  Acetyl-CoA => Acetoacetyl-CoA. 2 Acetyl-CoA <=> CoA + Acetoacetyl-CoA (R00238, EC 2.3.1.9). Catalysed by acetyl-CoA C-acetyltransferase: A4249_10475, A4249_12610, A4249_14645.
  Acetyl-CoA => (S)-Malate. (S)-Malate + CoA <=> Acetyl-CoA + H2O + Glyoxylate (R00472, EC 2.3.3.9). Catalysed by malate synthase: A4249_15295.
  Acetyl-CoA => Malonyl-CoA. ATP + Acetyl-CoA + HCO3- <=> ADP + Orthophosphate + Malonyl-CoA (R00742, EC 6.4.1.2). Catalysed by acetyl-CoA carboxylase, biotin carboxylase subunit: A4249_08010; acetyl-CoA carboxylase carboxyl transferase subunit alpha: A4249_04155; acetyl-CoA carboxylase carboxyl transferase subunit beta: A4249_11320; acetyl-CoA carboxylase biotin carboxyl carrier protein: A4249_08005.
  Acetyl-CoA => alpha-Isopropylmalate. alpha-Isopropylmalate + CoA <=> Acetyl-CoA + 3-Methyl-2-oxobutanoic acid + H2O (R01213, EC 2.3.3.13). Catalysed by 2-isopropylmalate synthase: A4249_10015.
  Phosphoenolpyruvate => Pyruvate. Nucleoside triphosphate + Pyruvate <=> NDP + Phosphoenolpyruvate (R02320, EC 2.7.1.40). Catalysed by pyruvate kinase: A4249_02440.
  Oxaloacetate <=> Phosphoenolpyruvate. GTP + Oxaloacetate <=> GDP + Phosphoenolpyruvate + CO2 (R00431, EC 4.1.1.32). Catalysed by phosphoenolpyruvate carboxykinase (GTP): A4249_07840.
  Oxaloacetate <=> Phosphoenolpyruvate. ITP + Oxaloacetate <=> IDP + Phosphoenolpyruvate + CO2 (R00726, EC 4.1.1.32). Catalysed by phosphoenolpyruvate carboxykinase (GTP): A4249_07840.
  (S)-Malate <=> Fumarate. (S)-Malate <=> Fumarate + H2O (R01082, EC 4.2.1.2). Catalysed by fumarate hydratase, class II: fumC (A4249_05010).
  (S)-Lactate => Pyruvate. (S)-Lactate + 2 Ferricytochrome c <=> Pyruvate + 2 Ferrocytochrome c + 2 H+ (R00196, EC 1.1.2.3). Catalysed by L-lactate dehydrogenase (cytochrome): lldD (A4249_07685).
  Ethanol <=> Acetaldehyde. Ethanol + NADP+ <=> Acetaldehyde + NADPH + H+ (R00746, EC 1.1.1.2). Catalysed by alcohol dehydrogenase (NADP+): A4249_00315, A4249_14240.
  Ethanol <=> Acetaldehyde. Ethanol + NAD+ <=> Acetaldehyde + NADH + H+ (R00754, EC 1.1.1.1). Catalysed by S-(hydroxymethyl)glutathione dehydrogenase / alcohol dehydrogenase: A4249_00420.
  (R)-S-Lactoylglutathione => (R)-Lactate. (R)-S-Lactoylglutathione + H2O <=> Glutathione + (R)-Lactate (R01736, EC 3.1.2.6). Catalysed by hydroxyacylglutathione hydrolase: A4249_00300, A4249_06510.
  (R)-S-Lactoylglutathione <=> Methylglyoxal. (R)-S-Lactoylglutathione <=> Glutathione + Methylglyoxal (R02530, EC 4.4.1.5). Catalysed by lactoylglutathione lyase: A4249_03505, A4249_13835.

Compounds on the reference map, across all species:
Pyruvate; Acetyl-CoA; Acetate; Oxaloacetate; Succinate; Formate; Thiamin diphosphate; Phosphoenolpyruvate; Malonyl-CoA; Acetaldehyde; Fumarate; (S)-Malate; (S)-Lactate; Acetyl phosphate; (R)-Lactate; Acetoacetyl-CoA; (S)-Lactaldehyde; Ethanol; Methylglyoxal; (R)-Lactaldehyde; (R)-2-Hydroxybutane-1,2,4-tricarboxylate; (R)-2-Ethylmalate; alpha-Isopropylmalate; Acetylenedicarboxylate; (R)-S-Lactoylglutathione; 2-Hydroxyethylenedicarboxylate; 2-(alpha-Hydroxyethyl)thiamine diphosphate; Acetyl adenylate; 2-Propylmalate; Enzyme N6-(lipoyl)lysine; Enzyme N6-(dihydrolipoyl)lysine; [Dihydrolipoyllysine-residue acetyltransferase] S-acetyldihydrolipoyllysine

Modules complete in this genome:
  CAM (Crassulacean acid metabolism), dark (M00168)
  Pyruvate oxidation, pyruvate => acetyl-CoA (M00307)
  CAM (Crassulacean acid metabolism), light (M00169)

Related pathways:
  Glycolysis / Gluconeogenesis; Citrate cycle (TCA cycle); Fatty acid biosynthesis; Alanine, aspartate and glutamate metabolism; Glycine, serine and threonine metabolism; Valine, leucine and isoleucine biosynthesis; Lysine biosynthesis; Glyoxylate and dicarboxylate metabolism; Propanoate metabolism; Butanoate metabolism; Nicotinate and nicotinamide metabolism
